Lactobacillus paucivorans strain DSM 22467 (Tjmoutinho/Lactobacillus): Anthocyanin biosynthesis
Organism: Levilactobacillus paucivorans
6 reactions and 1 gene.
The model file names no subsystems; reactions are grouped by the subsystem or pathway that their identifiers have in BiGG, VMH, KEGG or MetaCyc, so a group may be only a fragment of its pathway.

1. hydroxycinnamoyl-CoA:anthocyanidin 3,5-diglucoside 5-O-glucoside-6'''-O-hydroxycinnamoyltransferase (rxn07670_c), EC 2.3.1.153
   4-Coumaroyl-CoA + Pelargonin ⇌ CoA + Pelargonidin 3-O-beta-D-glucoside 5-O-(6-coumaroyl-beta-D-glucoside)  (cytosol)
   Genes: 616990_._3_._peg_._327

2. hydroxycinnamoyl-CoA:anthocyanidin 3,5-diglucoside 5-O-glucoside-6'''-O-hydroxycinnamoyltransferase (rxn07721_c), EC 2.3.1.153
   Caffeoyl-CoA + Cyanin ⇌ CoA + Cyanidin 3-glucoside 5-caffeoylglucoside  (cytosol)
   Genes: 616990_._3_._peg_._327

3. hydroxycinnamoyl-CoA:anthocyanidin 3,5-diglucoside 5-O-glucoside-6'''-O-hydroxycinnamoyltransferase (rxn07734_c), EC 2.3.1.153
   Caffeoyl-CoA + Delphin ⇌ CoA + Delphinidin 3-glucoside 5-caffoyl-glucoside  (cytosol)
   Genes: 616990_._3_._peg_._327

4. hydroxycinnamoyl-CoA:anthocyanidin 3,5-diglucoside 5-O-glucoside-6'''-O-hydroxycinnamoyltransferase (rxn07673_c), EC 2.3.1.153
   4-Coumaroyl-CoA + Delphin ⇌ CoA + Delphinidin 3-O-beta-D-glucoside 5-O-(6-coumaroyl-beta-D-glucoside)  (cytosol)
   Genes: 616990_._3_._peg_._327

5. hydroxycinnamoyl-CoA:anthocyanidin 3,5-diglucoside 5-O-glucoside-6'''-O-hydroxycinnamoyltransferase (rxn07720_c), EC 2.3.1.153
   Caffeoyl-CoA + Pelargonin ⇌ CoA + Pelargonidin 3-glucoside 5-caffeoylglucoside  (cytosol)
   Genes: 616990_._3_._peg_._327

6. hydroxycinnamoyl-CoA:anthocyanidin 3,5-diglucoside 5-O-glucoside-6'''-O-hydroxycinnamoyltransferase (rxn07672_c), EC 2.3.1.153
   4-Coumaroyl-CoA + Cyanin ⇌ CoA + Cyanidin 3-O-beta-D-glucoside 5-O-(6-coumaroyl-beta-D-glucoside)  (cytosol)
   Genes: 616990_._3_._peg_._327